Lysine Metabolism in an organism or community that the file does not name
Subsystem of modelTryMod (ZenglerLab/Thauera), a genome-scale metabolic model of an organism or community that the file does not name. It holds 10 reactions and 26 genes.

1. L-aminoadipate-semialdehyde dehydrogenase (NADH) (AASAD3), EC 1.2.1.31
   NAD+ + H2O + L 2 Aminoadipate 6 semialdehyde => 2 H+ + NADH + L 2 Aminoadipate  (cytosol)
   Genes: (TMZ1T_RS02760) or (TMZ1T_RS03730) or (TMZ1T_RS14245) or (TMZ1T_RS14795) or (TMZ1T_RS19125)

2. D Lysine2 oxoglutarate aminotransferase (DLYSOXGAT)
   2-Oxoglutarate + D-Lysine <=> D-Glutamate + 6-Amino-2-oxohexanoate  (cytosol)
   Genes: TMZ1T_RS11585

3. D Lysinepyruvate aminotransferase (DLYSPYRAT)
   Pyruvate + D-Lysine <=> D-Alanine + 6-Amino-2-oxohexanoate  (cytosol)
   Genes: TMZ1T_RS11585

4. 2 Oxoadipatelipoamde 2 oxidoreductase decarboxylating and acceptor succinylating (OXOADLR), EC 1.2.4.2
   H+ + Lipoamide + 2 Oxoadipate => CO2 + S-Glutaryldihydrolipoamide  (cytosol)
   Genes: (TMZ1T_RS12115) or (TMZ1T_RS15355)

5. Glutaryl CoAdihydrolipoamide S succinyltransferase (GLCOASYNT), EC 2.3.1.61
   CoA + S-Glutaryldihydrolipoamide => Dihydrolipoamide + Glutaryl-CoA mitochondria  (cytosol)
   Genes: TMZ1T_RS12120

6. Glutaryl-CoA dehydrogenase (citosol) (GLUTCOADHc), EC 1.3.8.6, 1.3.99.7
   H+ + FAD + Glutaryl-CoA mitochondria => FADH2 + Crotonoyl-CoA + CO2  (cytosol)
   Genes: (TMZ1T_RS01965) or (TMZ1T_RS02015) or (TMZ1T_RS03570) or (TMZ1T_RS03640)

7. Piperideine dehydrogenase (PPRDNDH), EC 1.5.1
   NAD+ + 2 H2O + Piperideine => H+ + NADH + 5-Aminopentanoate  (cytosol)
   Genes: (TMZ1T_RS06355) or (TMZ1T_RS15875) or (TMZ1T_RS15880)

8. 5-aminopentanoate:2-oxoglutarate aminotransferase (APTNAT), EC 2.6.1.48
   2-Oxoglutarate + 5-Aminopentanoate <=> L-Glutamate + 5-Oxopentanoate  (cytosol)
   Genes: (TMZ1T_RS02065) or (TMZ1T_RS04810) or (TMZ1T_RS12775) or (TMZ1T_RS17855)

9. Glutarate-semialdehyde:NAD+ oxidoreductase (OXPTNDH), EC 1.2.1.20
   NAD+ + H2O + 5-Oxopentanoate <=> 2 H+ + NADH + Glutarate  (cytosol)
   Genes: (TMZ1T_RS02060) or (TMZ1T_RS02760) or (TMZ1T_RS03110) or (TMZ1T_RS03730) or (TMZ1T_RS09110) or (TMZ1T_RS13680) or (TMZ1T_RS14245) or (TMZ1T_RS14795) or (TMZ1T_RS19580)

10. Glutaryl-CoA synthetase (GLCOAS), EC 6.2.1.6
   ATP + CoA + Glutarate => ADP + Phosphate + Glutaryl-CoA mitochondria  (cytosol)
   Genes: TMZ1T_RS04500

Genes: TMZ1T_RS02760, TMZ1T_RS03730, TMZ1T_RS14245, TMZ1T_RS14795, TMZ1T_RS19125, TMZ1T_RS02065, TMZ1T_RS04810, TMZ1T_RS12775, TMZ1T_RS17855, TMZ1T_RS11585, TMZ1T_RS12120, TMZ1T_RS01965, TMZ1T_RS02015, TMZ1T_RS03570, TMZ1T_RS03640, TMZ1T_RS12115, TMZ1T_RS15355, TMZ1T_RS02060, TMZ1T_RS03110, TMZ1T_RS09110, TMZ1T_RS13680, TMZ1T_RS19580, TMZ1T_RS04500, TMZ1T_RS06355, TMZ1T_RS15875, TMZ1T_RS15880